Tryptophan metabolism in Shigella flexneri 2747 71
Subsystem of AGORA2 Shigella flexneri 2747 71, a genome-scale metabolic model of Shigella flexneri 2747 71, version 2.01. It holds 10 reactions and 15 genes.

- 2 Acetyl-CoA <-> Acetoacetyl-CoA + CoA in the cytosol. Acetyl Coenzyme A C-Acetyltransferase (EC 2.3.1.9), encoded by (SF274771_2866 or SF274771_4307) or (SF274771_2866 or SF274771_3442 or SF274771_4307).
- chorismate + L-glutamine -> anthranilate + L-glutamate + H+ + Pyruvate in the cytosol. anthranilate synthase (EC 4.1.3.27), encoded by 766157.3.1568_2_5.peg or 766157.3.1569_1.peg or 766157.3.1570_1.peg.
- anthranilate + 5-Phospho-alpha-D-ribose 1-diphosphate -> Diphosphate + N-(5-Phospho-D-ribosyl)anthranilate in the cytosol. anthranilate phosphoribosyltransferase (EC 2.4.2.18), encoded by 766157.3.1568_2_5.peg.
- N-(5-Phospho-D-ribosyl)anthranilate <-> 1-(2-Carboxyphenylamino)-1-deoxy-D-ribulose 5-phosphate in the cytosol. phosphoribosylanthranilate isomerase (EC 5.3.1.24), encoded by 766157.3.1567_9_6.peg.
- 1-(2-Carboxyphenylamino)-1-deoxy-D-ribulose 5-phosphate + H+ -> C-(3-Indolyl)-glycerol 3-phosphate + CO2 + H2O in the cytosol. indole-3-glycerol-phosphate synthase (EC 4.1.1.48), encoded by 766157.3.1567_9_6.peg.
- C-(3-Indolyl)-glycerol 3-phosphate + L-serine -> Glyceraldehyde 3-phosphate + H2O + L-tryptophan in the cytosol. tryptophan synthase (indoleglycerol phosphate) (EC 4.2.1.20), encoded by 766157.3.1565_10.peg or 766157.3.1566_11.peg.
- C-(3-Indolyl)-glycerol 3-phosphate <-> Glyceraldehyde 3-phosphate + Indole in the cytosol. (1S,2R)-1-C-(indol-3-yl)glycerol 3-phosphate (EC 4.2.1.20), encoded by SF274771_1606 and SF274771_1605.
- Indole + L-serine -> H2O + L-tryptophan in the cytosol. tryptophan synthase (indole) (EC 4.2.1.122, 4.2.1.20), encoded by SF274771_1605 and SF274771_1606.
- H2O + L-tryptophan -> Indole + Ammonium + Pyruvate in the cytosol. Tryptophanase (L-tryptophan) irreversible, encoded by SF274771_4499.
- chorismate + Ammonium -> anthranilate + H2O + H+ + Pyruvate in the cytosol. anthranilate synthase 2 (EC 4.1.3.27), encoded by SF274771_1608 and (SF274771_1609 or SF274771_1610).